One subsystem of iMK_draft04 (jdtibochab/sensitivityAnalysis), a genome-scale metabolic model of an organism or community that the file does not name: 10 reactions and 19 genes.
The model file names no subsystems; reactions are grouped by the subsystem or pathway that their identifiers have in BiGG, VMH, KEGG or MetaCyc, so a group may be only a fragment of its pathway.

- D-Glucose 1-phosphate + H+ + UTP C9H11N2O15P3 -> Diphosphate + UDPglucose in the cytosol. UTP-glucose-1-phosphate uridylyltransferase (irreversible) (EC 2.7.7.64, 2.7.7.9), encoded by CylT017877-RA. Reaction included by getModelFromHomology
- UDPgalactose <-> UDPglucose in the cytosol. UDPglucose 4-epimerase (EC 5.1.3.2), encoded by CylT002721-RA or CylT004401-RA or CylT005009-RA or CylT007236-RA or CylT011565-RA or CylT012277-RA. Reaction included by getModelFromHomology
- H+ + NADPH + UDPglucose -> H2O + NADP+ + UDP-beta-L-rhamnose in the cytosol. UDP-beta-L-rhamnose synthase, encoded by CylT004329-RA or CylT008531-RA or CylT010547-RA or CylT019321-RA. Reaction included by getModelFromHomology
- D-Glucose 1-phosphate + H+ + UTP C9H11N2O15P3 -> Diphosphate + UDPglucose in the chloroplast. UTP:alpha-D-glucose-1-phosphate uridylyltransferase, encoded by CylT008651-RA or CylT017877-RA. Reaction included by getModelFromHomology
- UDPgalactose <-> UDPglucose in the chloroplast. UDP-galactose 4-epimerase, encoded by CylT002721-RA or CylT004401-RA or CylT005009-RA or CylT007236-RA or CylT011565-RA or CylT012277-RA. Reaction included by getModelFromHomology
- ATP C10H12N5O13P3 + D-Galactose -> ADP C10H12N5O10P2 + Alpha-D-Galactose 1-phosphate + H+ in the cytosol. Galactokinase (EC 2.7.1.6), encoded by CylT000458-RA. Reaction included by getModelFromHomology
- Alpha-D-Galactose 1-phosphate + H+ + UTP C9H11N2O15P3 -> Diphosphate + UDPgalactose in the cytosol. Galactose 1 phosphate uridylyltransferase (EC 2.7.7.10, 2.7.7.64), encoded by CylT017877-RA. Reaction included by getModelFromHomology
- H+ + UDP-D-glucuronate -> CO2 + UDP-D-xylose in the cytosol. UDP-D-glucuronate decarboxylase (EC 4.1.1.35), encoded by CylT004330-RA or CylT013540-RA or CylT014295-RA or CylT027751-RA or CylT030089-RA. Reaction included by getModelFromHomology
- UDP-D-xylose <-> UDP-L-arabinose in the cytosol. UDP-L-arabinose 4-epimerase (EC 5.1.3.5), encoded by CylT002721-RA or CylT004401-RA or CylT005009-RA or CylT007236-RA or CylT011565-RA or CylT012277-RA. Reaction included by getModelFromHomology
- 3'-Phosphoadenylyl sulfate + GDP-D-mannose -> Adenosine 3',5'-bisphosphate + GDP-mannose-2-sulfate + H+ in the cytosol. GDP-mannose-3-sulftransferase, encoded by CylT000268-RA. Reaction included by getModelFromHomology

Subsystem: Nucleotide sugar metabolism